EMBL GEMs Facklamia languida CCUG 37842: Methylglyoxal Metabolism
Organism: Facklamia languida CCUG 37842
3 reactions and 2 genes.
The model file names no subsystems; reactions are grouped by the subsystem or pathway that their identifiers have in BiGG, VMH, KEGG or MetaCyc, so a group may be only a fragment of its pathway.

1. Methylglyoxal synthase (MGSA), EC 4.2.3.3
   Dihydroxyacetone phosphate → Methylglyoxal + Phosphate  (cytosol)
   Genes: none (spontaneous)

2. Lactoylglutathione lyase (LGTHL), EC 4.4.1.5
   Reduced glutathione + Methylglyoxal → (R)-S-Lactoylglutathione  (cytosol)
   Genes: WP_006308108.1

3. Hydroxyacylglutathione hydrolase (GLYOX), EC 3.1.2.6
   H2O + (R)-S-Lactoylglutathione → Reduced glutathione + H+ + D-Lactate  (cytosol)
   Genes: WP_006308258.1